One subsystem of SRR9206497.asm1 (Gibbons-Lab/2021_microbiome_course_data), a genome-scale metabolic model of an organism or community that the file does not name: 11 reactions and 2 genes.
The model file names no subsystems; reactions are grouped by the subsystem or pathway that their identifiers have in BiGG, VMH, KEGG or MetaCyc, so a group may be only a fragment of its pathway.

1. TNT nitroreductase 4 Hydroxylamino 2 6 dinitrotoluene
   H+ + 2 Nicotinamide adenine dinucleotide phosphate - reduced + 2 4 6 Trinitrotoluene -> 4 Hydroxylamino 2 6 dinitrotoluene + H2O + 2 Nicotinamide adenine dinucleotide phosphate  (cytosol)
   Genes: k141_62_18

2. 2 4 6 dinitrotoluene meisenheimer dihydrideTNT derived hydroxylamines condensation
   4 Hydroxylamino 2 6 dinitrotoluene + 2 4 6 trinitrotoluene Meisenheimer dihydride complex -> N N bis 3 5 dinitrotolyl amine + H2O + Nitrite  (cytosol)
   Genes: none (spontaneous)

3. N N bis 3 5 dinitrotolyl  amine extrusion pump
   N N bis 3 5 dinitrotolyl amine [cytosol] + H+ [periplasm] -> N N bis 3 5 dinitrotolyl amine [extracellular space] + H+ [cytosol]
   Genes: k141_42_134

4. TNT nitroreductase 4 Hydroxylamino 2 6 dinitrotoluene
   H+ + 2 Nicotinamide adenine dinucleotide - reduced + 2 4 6 Trinitrotoluene -> 4 Hydroxylamino 2 6 dinitrotoluene + H2O + 2 Nicotinamide adenine dinucleotide  (cytosol)
   Genes: k141_62_18

5. TNT nitroreductase 2 Hydroxylamino 4 6 dinitrotoluene
   H+ + 2 Nicotinamide adenine dinucleotide phosphate - reduced + 2 4 6 Trinitrotoluene -> 2 Hydroxylamino 4 6 dinitrotoluene + H2O + 2 Nicotinamide adenine dinucleotide phosphate  (cytosol)
   Genes: k141_62_18

6. 2 4 6 dinitrotoluene meisenheimer dihydrideTNT derived hydroxylamines condensation
   2 Hydroxylamino 4 6 dinitrotoluene + 2 4 6 trinitrotoluene Meisenheimer dihydride complex -> N 2 methyl 3 5 dinitrophenyl 4 methyl 3 5 dinitroaniline + H2O + Nitrite  (cytosol)
   Genes: none (spontaneous)

7. N  2 methyl 3 5 dinitrophenyl  4 methyl 3 5 dinitroaniline extrusion pump
   N 2 methyl 3 5 dinitrophenyl 4 methyl 3 5 dinitroaniline [cytosol] + H+ [periplasm] -> N 2 methyl 3 5 dinitrophenyl 4 methyl 3 5 dinitroaniline [extracellular space] + H+ [cytosol]
   Genes: k141_42_134

8. TNT nitroreductase 2 Hydroxylamino 4 6 dinitrotoluene
   H+ + 2 Nicotinamide adenine dinucleotide - reduced + 2 4 6 Trinitrotoluene -> 2 Hydroxylamino 4 6 dinitrotoluene + H2O + 2 Nicotinamide adenine dinucleotide  (cytosol)
   Genes: k141_62_18

9. TNT nitroreductase Meisenheimer monohydride complex forming
   H+ + Nicotinamide adenine dinucleotide phosphate - reduced + 2 2 4 6 Trinitrotoluene -> Nicotinamide adenine dinucleotide phosphate + 2 2 4 6 Trinitrotoluene Meisenheimer monohydride complex  (cytosol)

10. TNT nitroreductase Meisenheimer dihydride complex forming
   H+ + Nicotinamide adenine dinucleotide phosphate - reduced + 2 2 4 6 Trinitrotoluene Meisenheimer monohydride complex -> Nicotinamide adenine dinucleotide phosphate + 2 2 4 6 trinitrotoluene Meisenheimer dihydride complex  (cytosol)

11. 2 4 6 trinitrotoluene extrusion pump
   H+ [periplasm] + 2 4 6 Trinitrotoluene [cytosol] -> H+ [cytosol] + 2 4 6 Trinitrotoluene [extracellular space]
   Genes: k141_42_134

Genes: k141_42_134, k141_62_18

Subsystem: Xenobiotic tolerance